Reactions with no subsystem in Shewanella baltica (part 3 of 3)
Subsystem of Shewanella_baltica_S15_bc12_testmultiplegenomes (TheMEMOLab/SalmonMicrobialGenomeAtlas_SMGA), a genome-scale metabolic model of Shewanella baltica. It holds 302 reactions and 255 genes.

- L-Serine + CDP-1,2-didodecanoylglycerol -> 2 H+ + CMP + Phosphatidylserine (didodecanoyl, n-C12:0) in the cytosol. Phosphatidylserine syntase n C12 0 (EC 2.7.8.8), encoded by Shewanella_baltica_S15_bc12__testmultiplegenomes.RAST.CDS.2359 or Shewanella_baltica_S15_bc12__testmultiplegenomes.RAST.CDS.3421.
- 2 H+ + Phosphatidylserine (didodecanoyl, n-C12:0) -> CO2 + Phosphatidylethanolamine (didodecanoyl, n-C12:0) in the cytosol. Phosphatidylserine decarboxylase n C12 0 (EC 4.1.1.65), encoded by Shewanella_baltica_S15_bc12__testmultiplegenomes.RAST.CDS.575.
- L-Serine + CDP-1,2-ditetradecanoylglycerol -> 2 H+ + CMP + Phosphatidylserine (ditetradecanoyl, n-C14:0) in the cytosol. Phosphatidylserine syntase n C14 0 (EC 2.7.8.8), encoded by Shewanella_baltica_S15_bc12__testmultiplegenomes.RAST.CDS.3421 or Shewanella_baltica_S15_bc12__testmultiplegenomes.RAST.CDS.2359.
- 2 H+ + Phosphatidylserine (ditetradecanoyl, n-C14:0) -> CO2 + Phosphatidylethanolamine (ditetradecanoyl, n-C14:0) in the cytosol. Phosphatidylserine decarboxylase n C14 0 (EC 4.1.1.65), encoded by Shewanella_baltica_S15_bc12__testmultiplegenomes.RAST.CDS.575.
- L-Serine + CDP-1,2-ditetradec-7-enoylglycerol -> 2 H+ + CMP + Phosphatidylserine (ditetradec-7-enoyl, n-C14:1) in the cytosol. Phosphatidylserine syntase n C14 1 (EC 2.7.8.8), encoded by Shewanella_baltica_S15_bc12__testmultiplegenomes.RAST.CDS.2359 or Shewanella_baltica_S15_bc12__testmultiplegenomes.RAST.CDS.3421.
- 2 H+ + Phosphatidylserine (ditetradec-7-enoyl, n-C14:1) -> CO2 + Phosphatidylethanolamine (ditetradec-7-enoyl, n-C14:1) in the cytosol. Phosphatidylserine decarboxylase n C14 1 (EC 4.1.1.65), encoded by Shewanella_baltica_S15_bc12__testmultiplegenomes.RAST.CDS.575.
- L-Serine + CDP-1,2-dihexadecanoylglycerol -> 2 H+ + CMP + Phosphatidylserine (dihexadecanoyl, n-C16:0) in the cytosol. Phosphatidylserine syntase n C16 0 (EC 2.7.8.8), encoded by Shewanella_baltica_S15_bc12__testmultiplegenomes.RAST.CDS.2359 or Shewanella_baltica_S15_bc12__testmultiplegenomes.RAST.CDS.3421.
- 2 H+ + Phosphatidylserine (dihexadecanoyl, n-C16:0) -> CO2 + Phosphatidylethanolamine (dihexadecanoyl, n-C16:0) in the cytosol. Phosphatidylserine decarboxylase n C16 0 (EC 4.1.1.65), encoded by Shewanella_baltica_S15_bc12__testmultiplegenomes.RAST.CDS.575.
- L-Serine + CDP-1,2-dihexadec-9-enoylglycerol -> 2 H+ + CMP + Phosphatidylserine (dihexadec-9-enoyl, n-C16:1) in the cytosol. Phosphatidylserine syntase n C16 1 (EC 2.7.8.8), encoded by Shewanella_baltica_S15_bc12__testmultiplegenomes.RAST.CDS.2359 or Shewanella_baltica_S15_bc12__testmultiplegenomes.RAST.CDS.3421.
- 2 H+ + Phosphatidylserine (dihexadec-9-enoyl, n-C16:1) -> CO2 + Phosphatidylethanolamine (dihexadec-9enoyl, n-C16:1) in the cytosol. Phosphatidylserine decarboxylase n C16 1 (EC 4.1.1.65), encoded by Shewanella_baltica_S15_bc12__testmultiplegenomes.RAST.CDS.575.
- L-Serine + CDP-1,2-dioctadecanoylglycerol -> 2 H+ + CMP + Phosphatidylserine (dioctadecanoyl, n-C18:0) in the cytosol. Phosphatidylserine syntase n C18 0 (EC 2.7.8.8), encoded by Shewanella_baltica_S15_bc12__testmultiplegenomes.RAST.CDS.2359 or Shewanella_baltica_S15_bc12__testmultiplegenomes.RAST.CDS.3421.
- 2 H+ + Phosphatidylserine (dioctadecanoyl, n-C18:0) -> CO2 + Phosphatidylethanolamine (dioctadecanoyl, n-C18:0) in the cytosol. Phosphatidylserine decarboxylase n C18 0 (EC 4.1.1.65), encoded by Shewanella_baltica_S15_bc12__testmultiplegenomes.RAST.CDS.575.
- L-Serine + cdpdihpdecg -> 2 H+ + CMP + psi17 in the cytosol. isoheptadecanoyl CDPdiacylglycerol serine O phosphatidyltransferase (EC 2.7.8.8), encoded by Shewanella_baltica_S15_bc12__testmultiplegenomes.RAST.CDS.2359 or Shewanella_baltica_S15_bc12__testmultiplegenomes.RAST.CDS.3421.
- 2 H+ + psi17 -> CO2 + pei17 in the cytosol. isoheptadecanoyl phosphatidylserine decarboxylase (EC 4.1.1.65), encoded by Shewanella_baltica_S15_bc12__testmultiplegenomes.RAST.CDS.575.
- L-Serine + cdpdaihpdecg -> 2 H+ + CMP + psai17 in the cytosol. anteisoheptadecanoyl CDPdiacylglycerol serine O phosphatidyltransferase (EC 2.7.8.8), encoded by Shewanella_baltica_S15_bc12__testmultiplegenomes.RAST.CDS.2359 or Shewanella_baltica_S15_bc12__testmultiplegenomes.RAST.CDS.3421.
- 2 H+ + psai17 -> CO2 + peai17 in the cytosol. anteisoheptadecanoyl phosphatidylserine decarboxylase (EC 4.1.1.65), encoded by Shewanella_baltica_S15_bc12__testmultiplegenomes.RAST.CDS.575.
- L-Serine + cdpditdecg -> 2 H+ + CMP + psi14 in the cytosol. isotetradecanoyl CDPdiacylglycerol serine O phosphatidyltransferase (EC 2.7.8.8), encoded by Shewanella_baltica_S15_bc12__testmultiplegenomes.RAST.CDS.2359 or Shewanella_baltica_S15_bc12__testmultiplegenomes.RAST.CDS.3421.
- 2 H+ + psi14 -> CO2 + pei14 in the cytosol. isotetradecanoyl phosphatidylserine decarboxylase (EC 4.1.1.65), encoded by Shewanella_baltica_S15_bc12__testmultiplegenomes.RAST.CDS.575.
- L-Serine + cdpdipdecg -> 2 H+ + CMP + psi15 in the cytosol. isopentadecanoyl CDPdiacylglycerol serine O phosphatidyltransferase (EC 2.7.8.8), encoded by Shewanella_baltica_S15_bc12__testmultiplegenomes.RAST.CDS.3421 or Shewanella_baltica_S15_bc12__testmultiplegenomes.RAST.CDS.2359.
- 2 H+ + psi15 -> CO2 + pei15 in the cytosol. isopentadecanoyl phosphatidylserine decarboxylase (EC 4.1.1.65), encoded by Shewanella_baltica_S15_bc12__testmultiplegenomes.RAST.CDS.575.
- L-Serine + cdpdaipdecg -> 2 H+ + CMP + psai15 in the cytosol. anteisopentadecanoyl CDPdiacylglycerol serine O phosphatidyltransferase (EC 2.7.8.8), encoded by Shewanella_baltica_S15_bc12__testmultiplegenomes.RAST.CDS.2359 or Shewanella_baltica_S15_bc12__testmultiplegenomes.RAST.CDS.3421.
- 2 H+ + psai15 -> CO2 + peai15 in the cytosol. anteisopentadecanoyl phosphatidylserine decarboxylase (EC 4.1.1.65), encoded by Shewanella_baltica_S15_bc12__testmultiplegenomes.RAST.CDS.575.
- L-Serine + cdpdihdecg -> 2 H+ + CMP + psi16 in the cytosol. isohexadecanoyl CDPdiacylglycerol serine O phosphatidyltransferase (EC 2.7.8.8), encoded by Shewanella_baltica_S15_bc12__testmultiplegenomes.RAST.CDS.3421 or Shewanella_baltica_S15_bc12__testmultiplegenomes.RAST.CDS.2359.
- 2 H+ + psi16 -> CO2 + pei16 in the cytosol. isohexadecanoyl phosphatidylserine decarboxylase (EC 4.1.1.65), encoded by Shewanella_baltica_S15_bc12__testmultiplegenomes.RAST.CDS.575.
- CTP + 1,2-ditetradecanoyl-sn-glycerol 3-phosphate -> H+ + Diphosphate + CDP-1,2-ditetradecanoylglycerol in the cytosol. CDP diacylglycerol synthetase n C14 0 (EC 2.7.7.41), encoded by Shewanella_baltica_S15_bc12__testmultiplegenomes.RAST.CDS.1477.
- H2O + Tetradecanoyl-CoA (n-C14:0CoA) -> H+ + Coenzyme A + Tetradecanoate (n-C14:0) in the cytosol. myristoyl CoA hydrolase (EC 3.1.2.2), encoded by Shewanella_baltica_S15_bc12__testmultiplegenomes.RAST.CDS.2988.
- ATP [cytosol] + H2O [cytosol] + 2 Citrate [extracellular space] + Iron (Fe3+) [extracellular space] -> H+ [cytosol] + ADP [cytosol] + Phosphate [cytosol] + Iron (Fe3+) [cytosol] + 2 Citrate [cytosol]. iron III dicitrate transport via ABC system, encoded by Shewanella_baltica_S15_bc12__testmultiplegenomes.RAST.CDS.3538.
- H2O + Nicotinamide adenine dinucleotide + Glyoxylate <-> 2 H+ + Nicotinamide adenine dinucleotide - reduced + Oxalate in the cytosol. aldehyde dehydrogenase glyoxylate NAD, encoded by Shewanella_baltica_S15_bc12__testmultiplegenomes.RAST.CDS.3506 or Shewanella_baltica_S15_bc12__testmultiplegenomes.RAST.CDS.4416.
- H2O + Nicotinamide adenine dinucleotide + Aminoacetaldehyde -> 2 H+ + Nicotinamide adenine dinucleotide - reduced + Glycine in the cytosol. aldehyde dehydrogenase aminoacetaldehyde NAD, encoded by Shewanella_baltica_S15_bc12__testmultiplegenomes.RAST.CDS.4416 or Shewanella_baltica_S15_bc12__testmultiplegenomes.RAST.CDS.3506.
- 2 H+ + 2 Reduced ferredoxin <-> Hydrogen + 2 Oxidized ferredoxin in the cytosol. hydrogen ferredoxin oxidoreductase (EC 1.12.7.2, 1.12.99.-), encoded by Shewanella_baltica_S15_bc12__testmultiplegenomes.RAST.CDS.3408 or Shewanella_baltica_S15_bc12__testmultiplegenomes.RAST.CDS.341 or Shewanella_baltica_S15_bc12__testmultiplegenomes.RAST.CDS.999 or Shewanella_baltica_S15_bc12__testmultiplegenomes.RAST.CDS.998.
- H+ + Nicotinamide adenine dinucleotide phosphate + Reduced ferredoxin -> Nicotinamide adenine dinucleotide phosphate - reduced + Oxidized ferredoxin in the cytosol. Ferredoxin NADP plus oxidoreductase (EC 1.18.1.2), encoded by Shewanella_baltica_S15_bc12__testmultiplegenomes.RAST.CDS.670.
- Nicotinamide adenine dinucleotide phosphate + prodthl <-> H+ + Nicotinamide adenine dinucleotide phosphate - reduced + prodslfd in the cytosol. protein dithiol NADP plus oxidoreductase (EC 1.8.1.8), encoded by Shewanella_baltica_S15_bc12__testmultiplegenomes.RAST.CDS.3916.
- (R)-3-hydroxy-cis-dodec-5-enoyl-[acyl-carrier protein] <-> H2O + Trans-3-cis-5-dodecenoyl-[acyl-carrier protein] in the cytosol. 3 hydroxyacyl acyl carrier protein dehydratase n C12 1 (EC 4.2.1.61), encoded by Shewanella_baltica_S15_bc12__testmultiplegenomes.RAST.CDS.2680 or Shewanella_baltica_S15_bc12__testmultiplegenomes.RAST.CDS.1483.
- (R)-3-hydroxy-cis-myristol-7-eoyl-[acyl-carrier protein] <-> H2O + Trans-3-cis-7-myristoleoyl-[acyl-carrier protein] in the cytosol. 3 hydroxyacyl acyl carrier protein dehydratase n C14 1 (EC 4.2.1.61), encoded by Shewanella_baltica_S15_bc12__testmultiplegenomes.RAST.CDS.1483 or Shewanella_baltica_S15_bc12__testmultiplegenomes.RAST.CDS.2680.
- (R)-3-hydroxy-cis-palm-9-eoyl-[acyl-carrier protein] <-> H2O + Trans-3-cis-9-palmitoleoyl-[acyl-carrier protein] in the cytosol. 3 hydroxyacyl acyl carrier protein dehydratase n C16 1 (EC 4.2.1.61), encoded by Shewanella_baltica_S15_bc12__testmultiplegenomes.RAST.CDS.2680.
- (R)-3-hydroxy-cis-vacc-11-enoyl-[acyl-carrier protein] <-> H2O + Trans-3-cis-11-vacceoyl-[acyl-carrier protein] in the cytosol. 3 hydroxyacyl acyl carrier protein dehydratase n C18 1 (EC 4.2.1.61), encoded by Shewanella_baltica_S15_bc12__testmultiplegenomes.RAST.CDS.2680.
- (3R)-3-Hydroxyacyl-[acyl-carrier protein] <-> H2O + But-2-enoyl-[acyl-carrier protein] in the cytosol. 3 hydroxyacyl acyl carrier protein dehydratase n C4 0 (EC 4.2.1.58), encoded by Shewanella_baltica_S15_bc12__testmultiplegenomes.RAST.CDS.2680.
- H2O + N-Acetyl-D-glucosamine(anhydrous)N-Acetylmuramyl-tripeptide <-> L-alanine-D-glutamate-meso-2,6-diaminoheptanedioate + N-Acetyl-D-glucosamine(anhydrous)N-Acetylmuramic acid in the cytosol. N Acetyl D glucosamineanhydrousN Acetylmuramyl tripeptide amidase periplasm, encoded by Shewanella_baltica_S15_bc12__testmultiplegenomes.RAST.CDS.420 or (Shewanella_baltica_S15_bc12__testmultiplegenomes.RAST.CDS.582 or Shewanella_baltica_S15_bc12__testmultiplegenomes.RAST.CDS.581).
- H2O + 1,6-anhydrous-N-Acetylmuramyl-tripeptide <-> L-alanine-D-glutamate-meso-2,6-diaminoheptanedioate + 1,6-anhydrous-N-Acetylmuramate in the cytosol. anhydrous N Acetylmuramyl tripeptide amidase, encoded by Shewanella_baltica_S15_bc12__testmultiplegenomes.RAST.CDS.420 or (Shewanella_baltica_S15_bc12__testmultiplegenomes.RAST.CDS.581 or Shewanella_baltica_S15_bc12__testmultiplegenomes.RAST.CDS.582).
- H2O + 1,6-anhydrous-N-Acetylmuramyl-tetrapeptide <-> 1,6-anhydrous-N-Acetylmuramate + L-alanine-D-glutamate-meso-2,6-diaminoheptanedioate-D-alanine in the cytosol. anhydrous N Acetylmuramyl tetrapeptide amidase, encoded by Shewanella_baltica_S15_bc12__testmultiplegenomes.RAST.CDS.420 or (Shewanella_baltica_S15_bc12__testmultiplegenomes.RAST.CDS.581 or Shewanella_baltica_S15_bc12__testmultiplegenomes.RAST.CDS.582).
- ATP + UDP-N-acetylmuramate + L-alanine-D-glutamate-meso-2,6-diaminoheptanedioate-D-alanine -> H+ + ADP + Phosphate + UDP-N-acetylmuramoyl-L-alanyl-D-gamma-glutamyl-meso-2,6-diaminopimelate-D-alanine in the cytosol. UDP N acetylmuramate L alanyl gamma D glutamyl meso diaminopimelate D alanine ligase, encoded by Shewanella_baltica_S15_bc12__testmultiplegenomes.RAST.CDS.781.
- ATP + H2O + 1,6-anhydrous-N-Acetylmuramate -> ADP + N-acetylmuramate 6-phosphate in the cytosol. 1 6 anhydrous N Acetylmuramate kinase, encoded by Shewanella_baltica_S15_bc12__testmultiplegenomes.RAST.CDS.1206.
- H2O + Nicotinamide adenine dinucleotide + 5-amino-1-(5-phospho-D-ribosyl)imidazole <-> 4 H+ + Nicotinamide adenine dinucleotide - reduced + 2 Formate + 4-Amino-2-methyl-5-phosphomethylpyrimidine in the cytosol. 4 amino 2 methyl 5 phosphomethylpyrimidine synthetase, encoded by Shewanella_baltica_S15_bc12__testmultiplegenomes.RAST.CDS.2417.
- H2O + P1,P5-Bis(5'-adenosyl) pentaphosphate <-> ATP + ADP in the cytosol. P1 P5 bis5 adenosylpentaphosphate nucleotidohydrolase ATP forming (EC 3.6.1.61), encoded by Shewanella_baltica_S15_bc12__testmultiplegenomes.RAST.CDS.3467.
- ATP + 1,2-Diacyl-sn-glycerol (didodecanoyl, n-C12:0) -> ADP + 1,2-didodecanoyl-sn-glycerol 3-phosphate in the cytosol. diacylglycerol kinase n C12 0 (EC 2.7.1.107), encoded by Shewanella_baltica_S15_bc12__testmultiplegenomes.RAST.CDS.1958.
- CTP + 1,2-didodecanoyl-sn-glycerol 3-phosphate -> H+ + Diphosphate + CDP-1,2-didodecanoylglycerol in the cytosol. CDP diacylglycerol synthetase n C12 0 (EC 2.7.7.41), encoded by Shewanella_baltica_S15_bc12__testmultiplegenomes.RAST.CDS.1477.
- ATP + 1,2-Diacyl-sn-glycerol (ditetradecanoyl, n-C14:0) -> ADP + 1,2-ditetradecanoyl-sn-glycerol 3-phosphate in the cytosol. diacylglycerol kinase n C14 0 (EC 2.7.1.107), encoded by Shewanella_baltica_S15_bc12__testmultiplegenomes.RAST.CDS.1958.
- ATP + 1,2-Diacyl-sn-glycerol (ditetradec-7-enoyl, n-C14:1) -> ADP + 1,2-ditetradec-7-enoyl-sn-glycerol 3-phosphate in the cytosol. diacylglycerol kinase n C14 1 (EC 2.7.1.107), encoded by Shewanella_baltica_S15_bc12__testmultiplegenomes.RAST.CDS.1958.
- CTP + 1,2-ditetradec-7-enoyl-sn-glycerol 3-phosphate -> H+ + Diphosphate + CDP-1,2-ditetradec-7-enoylglycerol in the cytosol. CDP diacylglycerol synthetase n C14 1 (EC 2.7.7.41), encoded by Shewanella_baltica_S15_bc12__testmultiplegenomes.RAST.CDS.1477.
- ATP + 1,2-Diacyl-sn-glycerol (dihexadecanoyl, n-C16:0) -> ADP + 1,2-dihexadecanoyl-sn-glycerol 3-phosphate in the cytosol. diacylglycerol kinase n C16 0 (EC 2.7.1.107), encoded by Shewanella_baltica_S15_bc12__testmultiplegenomes.RAST.CDS.1958.
- CTP + 1,2-dihexadecanoyl-sn-glycerol 3-phosphate -> H+ + Diphosphate + CDP-1,2-dihexadecanoylglycerol in the cytosol. CDP diacylglycerol synthetase n C16 0 (EC 2.7.7.41), encoded by Shewanella_baltica_S15_bc12__testmultiplegenomes.RAST.CDS.1477.
- ATP + 1,2-Diacyl-sn-glycerol (dihexadec-9-enoyl, n-C16:1) -> ADP + 1,2-dihexadec-9-enoyl-sn-glycerol 3-phosphate in the cytosol. diacylglycerol kinase n C16 1 (EC 2.7.1.107), encoded by Shewanella_baltica_S15_bc12__testmultiplegenomes.RAST.CDS.1958.
- CTP + 1,2-dihexadec-9-enoyl-sn-glycerol 3-phosphate -> H+ + Diphosphate + CDP-1,2-dihexadec-9-enoylglycerol in the cytosol. CDP diacylglycerol synthetase n C16 1 (EC 2.7.7.41), encoded by Shewanella_baltica_S15_bc12__testmultiplegenomes.RAST.CDS.1477.
- ATP + 1,2-Diacyl-sn-glycerol (dioctadecanoyl, n-C18:0) -> ADP + 1,2-dioctadecanoyl-sn-glycerol 3-phosphate in the cytosol. diacylglycerol kinase n C18 0 (EC 2.7.1.107), encoded by Shewanella_baltica_S15_bc12__testmultiplegenomes.RAST.CDS.1958.
- CTP + 1,2-dioctadecanoyl-sn-glycerol 3-phosphate -> H+ + Diphosphate + CDP-1,2-dioctadecanoylglycerol in the cytosol. CDP diacylglycerol synthetase n C18 0 (EC 2.7.7.41), encoded by Shewanella_baltica_S15_bc12__testmultiplegenomes.RAST.CDS.1477.
- H2O + Tetradecenoyl-CoA;(2E)-Tetradecenoyl-CoA -> 2 H+ + Coenzyme A + Tetradecenoate (n-C14:1) in the cytosol. fatty acid CoA thioesterase tetradecenoate, encoded by Shewanella_baltica_S15_bc12__testmultiplegenomes.RAST.CDS.2988.
- Enterochelin + Iron (Fe3+) -> Fe-enterobactin in the extracellular space. enterobactin FeIII binding spontaneous, encoded by unknown gene.
- H2O + gppppg <-> 2 GDP in the cytosol. Gp4G hydrolase, encoded by Shewanella_baltica_S15_bc12__testmultiplegenomes.RAST.CDS.3467.
- H2O + 2-tetradec-7-enoyl-sn-glycerol 3-phosphate -> 2 H+ + Glycerol 3-phosphate + Tetradecenoate (n-C14:1) in the cytosol. Lysophospholipase L2 2 acylglycerophosphotidate n C14 1 (EC 3.1.1.5), encoded by Shewanella_baltica_S15_bc12__testmultiplegenomes.RAST.CDS.4694.
- H2O + 2-Acyl-sn-glycero-3-phosphoethanolamine (n-C14:1) -> H+ + Sn-Glycero-3-phosphoethanolamine + Tetradecenoate (n-C14:1) in the cytosol. Lysophospholipase L2 2 acylglycerophosphoethanolamine n C14 1 (EC 3.1.1.5), encoded by Shewanella_baltica_S15_bc12__testmultiplegenomes.RAST.CDS.4694.
- H2O + 2-Acyl-sn-glycero-3-phosphoglycerol (n-C14:1) -> H+ + Tetradecenoate (n-C14:1) + Glycerophosphoglycerol in the cytosol. Lysophospholipase L2 2 acylglycerophosphoglycerol n C14 1 (EC 3.1.1.5), encoded by Shewanella_baltica_S15_bc12__testmultiplegenomes.RAST.CDS.4694.
- H2O + Two disacharide linked murein units, pentapeptide crosslinked tetrapeptide (A2pm->D-ala) (middle of chain) <-> D-Alanine + Two disacharide linked murein units, tetrapeptide corsslinked tetrapeptide (A2pm->D-ala) (middle of chain) in the cytosol. murein D D carboxypeptidase murein5px4p periplasm (EC 3.4.16.4), encoded by Shewanella_baltica_S15_bc12__testmultiplegenomes.RAST.CDS.2362 or Shewanella_baltica_S15_bc12__testmultiplegenomes.RAST.CDS.1036.
- H2O + Two linked disacharide pentapeptide and tetrapeptide murein units (uncrosslinked, middle of chain) <-> D-Alanine + Two linked disacharide tetrapeptide murein units (uncrosslinked, middle of chain) in the cytosol. murein D D carboxypeptidase murein5p4p periplasm (EC 3.4.16.4), encoded by Shewanella_baltica_S15_bc12__testmultiplegenomes.RAST.CDS.2362 or Shewanella_baltica_S15_bc12__testmultiplegenomes.RAST.CDS.1036.
- H2O + Three disacharide linked murein units (tetrapeptide crosslinked tetrapeptide (A2pm->D-ala) & tetrapeptide corsslinked tetrapeptide (A2pm->D-ala)) (middle of chain) <-> Three disacharide linked murein units (tetrapeptide crosslinked tetrapeptide (A2pm->D-ala), one uncrosslinked tetrapaptide) (middle of chain) in the cytosol. murein D D endopeptidase murein4px4px4p periplasm, encoded by Shewanella_baltica_S15_bc12__testmultiplegenomes.RAST.CDS.2362 or Shewanella_baltica_S15_bc12__testmultiplegenomes.RAST.CDS.1036.
- H2O + XTP -> H+ + Phosphate + XDP in the cytosol. RXN0 5074c (EC 3.6.1.-, 3.6.1.15), encoded by Shewanella_baltica_S15_bc12__testmultiplegenomes.RAST.CDS.826.
- H2O + DTTP -> 2 H+ + Diphosphate + DTMP in the cytosol. RXN0 5107c (EC 3.6.1.-), encoded by Shewanella_baltica_S15_bc12__testmultiplegenomes.RAST.CDS.1184 or Shewanella_baltica_S15_bc12__testmultiplegenomes.RAST.CDS.1183.
- ATP + Phosphate <-> ADP + Diphosphate in the cytosol. polyphosphate kinase (EC 2.7.4.1), encoded by Shewanella_baltica_S15_bc12__testmultiplegenomes.RAST.CDS.1942.
- ATP + H2O + GTP + Sulfate -> H+ + Phosphate + Diphosphate + GDP + Adenosine 5'-phosphosulfate in the cytosol. Sulfate adenyltransferase, encoded by Shewanella_baltica_S15_bc12__testmultiplegenomes.RAST.CDS.3589 and Shewanella_baltica_S15_bc12__testmultiplegenomes.RAST.CDS.3588.
- Nicotinamide adenine dinucleotide + DTTP -> H+ + Nicotinamide adenine dinucleotide phosphate + DTDP in the cytosol. NAD kinase dTTP (EC 2.7.1.23), encoded by Shewanella_baltica_S15_bc12__testmultiplegenomes.RAST.CDS.3186.
- Flavin adenine dinucleotide reduced + Ubiquinone-8 -> H+ + Flavin adenine dinucleotide oxidized + Ubiquinol-8 in the cytosol. succinate dehyrdogenase, encoded by Shewanella_baltica_S15_bc12__testmultiplegenomes.RAST.CDS.2625 or Shewanella_baltica_S15_bc12__testmultiplegenomes.RAST.CDS.2624.
- ATP + 12dihdglyc <-> ADP + pai17 in the cytosol. isoheptadecanoyl Diacylglycerol kinase (EC 2.7.1.107), encoded by Shewanella_baltica_S15_bc12__testmultiplegenomes.RAST.CDS.1958.
- CTP + pai17 -> H+ + Diphosphate + cdpdihpdecg in the cytosol. isoheptadecanoyl phosphatidate cytidylyltransferase (EC 2.7.7.41), encoded by Shewanella_baltica_S15_bc12__testmultiplegenomes.RAST.CDS.1477.
- ATP + 12daihdglyc <-> ADP + paai17 in the cytosol. anteisoheptadecanoyl Diacylglycerol kinase (EC 2.7.1.107), encoded by Shewanella_baltica_S15_bc12__testmultiplegenomes.RAST.CDS.1958.
- CTP + paai17 -> H+ + Diphosphate + cdpdaihpdecg in the cytosol. anteisoheptadecanoyl phosphatidate cytidylyltransferase (EC 2.7.7.41), encoded by Shewanella_baltica_S15_bc12__testmultiplegenomes.RAST.CDS.1477.
- ATP + 12ditdglyc <-> ADP + pai14 in the cytosol. isotetradecanoyl Diacylglycerol kinase (EC 2.7.1.107), encoded by Shewanella_baltica_S15_bc12__testmultiplegenomes.RAST.CDS.1958.
- CTP + pai14 -> H+ + Diphosphate + cdpditdecg in the cytosol. isotetradecanoyl phosphatidate cytidylyltransferase (EC 2.7.7.41), encoded by Shewanella_baltica_S15_bc12__testmultiplegenomes.RAST.CDS.1477.
- ATP + 12dipdglyc <-> ADP + pai15 in the cytosol. isopentadecanoyl Diacylglycerol kinase (EC 2.7.1.107), encoded by Shewanella_baltica_S15_bc12__testmultiplegenomes.RAST.CDS.1958.
- CTP + pai15 -> H+ + Diphosphate + cdpdipdecg in the cytosol. isopentadecanoyl phosphatidate cytidylyltransferase (EC 2.7.7.41), encoded by Shewanella_baltica_S15_bc12__testmultiplegenomes.RAST.CDS.1477.
- ATP + 12daipdglyc <-> ADP + paai15 in the cytosol. anteisopentadecanoyl Diacylglycerol kinase (EC 2.7.1.107), encoded by Shewanella_baltica_S15_bc12__testmultiplegenomes.RAST.CDS.1958.
- CTP + paai15 -> H+ + Diphosphate + cdpdaipdecg in the cytosol. anteisopentadecanoyl phosphatidate cytidylyltransferase (EC 2.7.7.41), encoded by Shewanella_baltica_S15_bc12__testmultiplegenomes.RAST.CDS.1477.
- ATP + 12dixdglyc -> ADP + pai16 in the cytosol. isohexadecanoyl Diacylglycerol kinase (EC 2.7.1.107), encoded by Shewanella_baltica_S15_bc12__testmultiplegenomes.RAST.CDS.1958.
- CTP + pai16 -> H+ + Diphosphate + cdpdihdecg in the cytosol. isohexadecanoyl phosphatidate cytidylyltransferase (EC 2.7.7.41), encoded by Shewanella_baltica_S15_bc12__testmultiplegenomes.RAST.CDS.1477.
- Nicotinamide adenine dinucleotide + O-Phospho-4-hydroxy-L-threonine -> CO2 + Nicotinamide adenine dinucleotide - reduced + 3a2opp in the cytosol. 4 phosphonooxythreonine NAD oxidoreductase (EC 1.1.1.262), encoded by Shewanella_baltica_S15_bc12__testmultiplegenomes.RAST.CDS.3464.
- S-Adenosyl-L-methionine + thglu -> H+ + S-Adenosyl-L-homocysteine + 5mthglu in the cytosol. Methyltransferase (EC 2.1.1.-), encoded by Shewanella_baltica_S15_bc12__testmultiplegenomes.RAST.CDS.727 or Shewanella_baltica_S15_bc12__testmultiplegenomes.RAST.CDS.731 or Shewanella_baltica_S15_bc12__testmultiplegenomes.RAST.CDS.1180 or Shewanella_baltica_S15_bc12__testmultiplegenomes.RAST.CDS.726.
- H2O + Glycylproline -> Glycine + L-Proline in the cytosol. methionyl aminopeptidase, encoded by Shewanella_baltica_S15_bc12__testmultiplegenomes.RAST.CDS.1471 or Shewanella_baltica_S15_bc12__testmultiplegenomes.RAST.CDS.2012 or (Shewanella_baltica_S15_bc12__testmultiplegenomes.RAST.CDS.906 or Shewanella_baltica_S15_bc12__testmultiplegenomes.RAST.CDS.2545) or (Shewanella_baltica_S15_bc12__testmultiplegenomes.RAST.CDS.869 or Shewanella_baltica_S15_bc12__testmultiplegenomes.RAST.CDS.1269) or Shewanella_baltica_S15_bc12__testmultiplegenomes.RAST.CDS.2012 or Shewanella_baltica_S15_bc12__testmultiplegenomes.RAST.CDS.3673.
- L-Proline + Ubiquinone-8 -> H+ + 1-Pyrroline-5-carboxylate + Ubiquinol-8 in the cytosol. proline oxidase (EC 1.5.1.2), encoded by Shewanella_baltica_S15_bc12__testmultiplegenomes.RAST.CDS.3642.
- H2O + L alaninylleucine -> L-Alanine + L-Leucine in the cytosol. RXN0 6979c (EC 3.4.13.18), encoded by Shewanella_baltica_S15_bc12__testmultiplegenomes.RAST.CDS.1471 or Shewanella_baltica_S15_bc12__testmultiplegenomes.RAST.CDS.2012 or (Shewanella_baltica_S15_bc12__testmultiplegenomes.RAST.CDS.906 or Shewanella_baltica_S15_bc12__testmultiplegenomes.RAST.CDS.2545) or (Shewanella_baltica_S15_bc12__testmultiplegenomes.RAST.CDS.869 or Shewanella_baltica_S15_bc12__testmultiplegenomes.RAST.CDS.1269) or Shewanella_baltica_S15_bc12__testmultiplegenomes.RAST.CDS.2012 or Shewanella_baltica_S15_bc12__testmultiplegenomes.RAST.CDS.3673.
- -> proteinsynth in the cytosol. Protein biosynthesis, encoded by (Shewanella_baltica_S15_bc12__testmultiplegenomes.RAST.CDS.2293 and Shewanella_baltica_S15_bc12__testmultiplegenomes.RAST.CDS.225 and Shewanella_baltica_S15_bc12__testmultiplegenomes.RAST.CDS.212 and Shewanella_baltica_S15_bc12__testmultiplegenomes.RAST.CDS.1472 and Shewanella_baltica_S15_bc12__testmultiplegenomes.RAST.CDS.218 and Shewanella_baltica_S15_bc12__testmultiplegenomes.RAST.CDS.1198 and Shewanella_baltica_S15_bc12__testmultiplegenomes.RAST.CDS.1396 and Shewanella_baltica_S15_bc12__testmultiplegenomes.RAST.CDS.1254 and Shewanella_baltica_S15_bc12__testmultiplegenomes.RAST.CDS.202 and Shewanella_baltica_S15_bc12__testmultiplegenomes.RAST.CDS.892 and Shewanella_baltica_S15_bc12__testmultiplegenomes.RAST.CDS.229 and Shewanella_baltica_S15_bc12__testmultiplegenomes.RAST.CDS.1267 and Shewanella_baltica_S15_bc12__testmultiplegenomes.RAST.CDS.9 and Shewanella_baltica_S15_bc12__testmultiplegenomes.RAST.CDS.10 and Shewanella_baltica_S15_bc12__testmultiplegenomes.RAST.CDS.228 and Shewanella_baltica_S15_bc12__testmultiplegenomes.RAST.CDS.215 and Shewanella_baltica_S15_bc12__testmultiplegenomes.RAST.CDS.1046 and Shewanella_baltica_S15_bc12__testmultiplegenomes.RAST.CDS.197 and Shewanella_baltica_S15_bc12__testmultiplegenomes.RAST.CDS.226 and Shewanella_baltica_S15_bc12__testmultiplegenomes.RAST.CDS.221 and Shewanella_baltica_S15_bc12__testmultiplegenomes.RAST.CDS.3838 and Shewanella_baltica_S15_bc12__testmultiplegenomes.RAST.CDS.1631 and Shewanella_baltica_S15_bc12__testmultiplegenomes.RAST.CDS.3476 and Shewanella_baltica_S15_bc12__testmultiplegenomes.RAST.CDS.3307 and Shewanella_baltica_S15_bc12__testmultiplegenomes.RAST.CDS.224 and Shewanella_baltica_S15_bc12__testmultiplegenomes.RAST.CDS.223 and Shewanella_baltica_S15_bc12__testmultiplegenomes.RAST.CDS.209 and Shewanella_baltica_S15_bc12__testmultiplegenomes.RAST.CDS.267 and Shewanella_baltica_S15_bc12__testmultiplegenomes.RAST.CDS.2024 and Shewanella_baltica_S15_bc12__testmultiplegenomes.RAST.CDS.4146 and Shewanella_baltica_S15_bc12__testmultiplegenomes.RAST.CDS.198 and Shewanella_baltica_S15_bc12__testmultiplegenomes.RAST.CDS.3475 and Shewanella_baltica_S15_bc12__testmultiplegenomes.RAST.CDS.3827 and Shewanella_baltica_S15_bc12__testmultiplegenomes.RAST.CDS.210 and Shewanella_baltica_S15_bc12__testmultiplegenomes.RAST.CDS.1980 and Shewanella_baltica_S15_bc12__testmultiplegenomes.RAST.CDS.208 and Shewanella_baltica_S15_bc12__testmultiplegenomes.RAST.CDS.1208 and Shewanella_baltica_S15_bc12__testmultiplegenomes.RAST.CDS.4242 and Shewanella_baltica_S15_bc12__testmultiplegenomes.RAST.CDS.29 and Shewanella_baltica_S15_bc12__testmultiplegenomes.RAST.CDS.2973 and Shewanella_baltica_S15_bc12__testmultiplegenomes.RAST.CDS.2400 and Shewanella_baltica_S15_bc12__testmultiplegenomes.RAST.CDS.203 and Shewanella_baltica_S15_bc12__testmultiplegenomes.RAST.CDS.1251 and Shewanella_baltica_S15_bc12__testmultiplegenomes.RAST.CDS.4143 and Shewanella_baltica_S15_bc12__testmultiplegenomes.RAST.CDS.2565 and Shewanella_baltica_S15_bc12__testmultiplegenomes.RAST.CDS.1737 and Shewanella_baltica_S15_bc12__testmultiplegenomes.RAST.CDS.3388 and Shewanella_baltica_S15_bc12__testmultiplegenomes.RAST.CDS.222 and Shewanella_baltica_S15_bc12__testmultiplegenomes.RAST.CDS.2282 and Shewanella_baltica_S15_bc12__testmultiplegenomes.RAST.CDS.230 and Shewanella_baltica_S15_bc12__testmultiplegenomes.RAST.CDS.216 and Shewanella_baltica_S15_bc12__testmultiplegenomes.RAST.CDS.217 and Shewanella_baltica_S15_bc12__testmultiplegenomes.RAST.CDS.3828 and Shewanella_baltica_S15_bc12__testmultiplegenomes.RAST.CDS.3830 and Shewanella_baltica_S15_bc12__testmultiplegenomes.RAST.CDS.213 and Shewanella_baltica_S15_bc12__testmultiplegenomes.RAST.CDS.232 and Shewanella_baltica_S15_bc12__testmultiplegenomes.RAST.CDS.3839 and Shewanella_baltica_S15_bc12__testmultiplegenomes.RAST.CDS.3391 and Shewanella_baltica_S15_bc12__testmultiplegenomes.RAST.CDS.214 and Shewanella_baltica_S15_bc12__testmultiplegenomes.RAST.CDS.211 and Shewanella_baltica_S15_bc12__testmultiplegenomes.RAST.CDS.206 and Shewanella_baltica_S15_bc12__testmultiplegenomes.RAST.CDS.1082 and Shewanella_baltica_S15_bc12__testmultiplegenomes.RAST.CDS.220 and Shewanella_baltica_S15_bc12__testmultiplegenomes.RAST.CDS.219 and Shewanella_baltica_S15_bc12__testmultiplegenomes.RAST.CDS.2291 and Shewanella_baltica_S15_bc12__testmultiplegenomes.RAST.CDS.1981 and Shewanella_baltica_S15_bc12__testmultiplegenomes.RAST.CDS.2290 and Shewanella_baltica_S15_bc12__testmultiplegenomes.RAST.CDS.4723 and Shewanella_baltica_S15_bc12__testmultiplegenomes.RAST.CDS.4243 and Shewanella_baltica_S15_bc12__testmultiplegenomes.RAST.CDS.207) or Shewanella_baltica_S15_bc12__testmultiplegenomes.RAST.CDS.1488 or Shewanella_baltica_S15_bc12__testmultiplegenomes.RAST.CDS.2008 or Shewanella_baltica_S15_bc12__testmultiplegenomes.RAST.CDS.196 or Shewanella_baltica_S15_bc12__testmultiplegenomes.RAST.CDS.199.
- -> dnarep in the cytosol. DNA replication, encoded by Shewanella_baltica_S15_bc12__testmultiplegenomes.RAST.CDS.2072 or (Shewanella_baltica_S15_bc12__testmultiplegenomes.RAST.CDS.5 and Shewanella_baltica_S15_bc12__testmultiplegenomes.RAST.CDS.2 and (Shewanella_baltica_S15_bc12__testmultiplegenomes.RAST.CDS.2691 or Shewanella_baltica_S15_bc12__testmultiplegenomes.RAST.CDS.2690 or Shewanella_baltica_S15_bc12__testmultiplegenomes.RAST.CDS.2692) and Shewanella_baltica_S15_bc12__testmultiplegenomes.RAST.CDS.4052 and Shewanella_baltica_S15_bc12__testmultiplegenomes.RAST.CDS.4145 and Shewanella_baltica_S15_bc12__testmultiplegenomes.RAST.CDS.2558 and Shewanella_baltica_S15_bc12__testmultiplegenomes.RAST.CDS.1044 and (Shewanella_baltica_S15_bc12__testmultiplegenomes.RAST.CDS.2600 or Shewanella_baltica_S15_bc12__testmultiplegenomes.RAST.CDS.2599) and Shewanella_baltica_S15_bc12__testmultiplegenomes.RAST.CDS.2805 and Shewanella_baltica_S15_bc12__testmultiplegenomes.RAST.CDS.2806 and Shewanella_baltica_S15_bc12__testmultiplegenomes.RAST.CDS.1487 and Shewanella_baltica_S15_bc12__testmultiplegenomes.RAST.CDS.2380 and Shewanella_baltica_S15_bc12__testmultiplegenomes.RAST.CDS.1 and Shewanella_baltica_S15_bc12__testmultiplegenomes.RAST.CDS.2764) or Shewanella_baltica_S15_bc12__testmultiplegenomes.RAST.CDS.1661 or Shewanella_baltica_S15_bc12__testmultiplegenomes.RAST.CDS.1268 or Shewanella_baltica_S15_bc12__testmultiplegenomes.RAST.CDS.3309.
- -> rnatrans in the cytosol. RNA transcription, encoded by Shewanella_baltica_S15_bc12__testmultiplegenomes.RAST.CDS.1242 and Shewanella_baltica_S15_bc12__testmultiplegenomes.RAST.CDS.231 and (Shewanella_baltica_S15_bc12__testmultiplegenomes.RAST.CDS.201 or Shewanella_baltica_S15_bc12__testmultiplegenomes.RAST.CDS.200) and Shewanella_baltica_S15_bc12__testmultiplegenomes.RAST.CDS.1078 and (Shewanella_baltica_S15_bc12__testmultiplegenomes.RAST.CDS.200 or Shewanella_baltica_S15_bc12__testmultiplegenomes.RAST.CDS.201) and (Shewanella_baltica_S15_bc12__testmultiplegenomes.RAST.CDS.2050 or Shewanella_baltica_S15_bc12__testmultiplegenomes.RAST.CDS.3310) and (Shewanella_baltica_S15_bc12__testmultiplegenomes.RAST.CDS.2856 or Shewanella_baltica_S15_bc12__testmultiplegenomes.RAST.CDS.2855) and Shewanella_baltica_S15_bc12__testmultiplegenomes.RAST.CDS.4722.
- 2 Nicotinamide adenine dinucleotide phosphate + M01341 + p-Amino-N,N-dimethylaniline <-> 2 H+ + 2 Nicotinamide adenine dinucleotide phosphate - reduced + Methyl yellow in the cytosol. N N dimethyl 1 4 phenylenediamine aniline NADP plus oxidoreductase (EC 1.7.1.6), encoded by Shewanella_baltica_S15_bc12__testmultiplegenomes.RAST.CDS.3432.
- Ammonium + Glyoxylate -> H2O + imogly in the cytosol. RXN 13329c, encoded by unknown gene.
- Nicotinamide adenine dinucleotide phosphate + Reduced riboflavin <-> 2 H+ + Riboflavin + Nicotinamide adenine dinucleotide phosphate - reduced in the cytosol. reduced riboflavin NADP plus oxidoreductase (EC 1.5.1.30, 1.5.1.41), encoded by Shewanella_baltica_S15_bc12__testmultiplegenomes.RAST.CDS.485.
- 2 H+ + Riboflavin + Nicotinamide adenine dinucleotide - reduced <-> Nicotinamide adenine dinucleotide + Reduced riboflavin in the cytosol. reduced riboflavin NAD plus oxidoreductase (EC 1.5.1.30, 1.5.1.41), encoded by Shewanella_baltica_S15_bc12__testmultiplegenomes.RAST.CDS.485.
- ATP + Bicarbonate + Holocarboxylase (biotin covalent bound to Lys residue of apoC) -> H+ + ADP + Phosphate + Apocarboxylase (Lys residue) in the cytosol. biotin carboxyl carrier protein carbon dioxide ligase ADP forming (EC 6.3.4.14), encoded by Shewanella_baltica_S15_bc12__testmultiplegenomes.RAST.CDS.3711 and (Shewanella_baltica_S15_bc12__testmultiplegenomes.RAST.CDS.3711 or Shewanella_baltica_S15_bc12__testmultiplegenomes.RAST.CDS.490) and Shewanella_baltica_S15_bc12__testmultiplegenomes.RAST.CDS.191.
- Acetyl-CoA + Apocarboxylase (Lys residue) -> Malonyl CoA + Holocarboxylase (biotin covalent bound to Lys residue of apoC) in the cytosol. Acetyl CoA carbon dioxide ligase ADP forming (EC 6.4.1.2), encoded by Shewanella_baltica_S15_bc12__testmultiplegenomes.RAST.CDS.3711 and Shewanella_baltica_S15_bc12__testmultiplegenomes.RAST.CDS.3711.